Lactobacillus plantarum strain Lp813 (Tjmoutinho/Lactobacillus): Nicotinate and nicotinamide metabolism
Organism: Lactiplantibacillus plantarum
8 reactions and 9 genes.
The model file names no subsystems; reactions are grouped by the subsystem or pathway that their identifiers have in BiGG, VMH, KEGG or MetaCyc, so a group may be only a fragment of its pathway.

1. Nicotinamide amidohydrolase, EC 3.5.1.19, 3.5.1.4
   H2O + Nicotinamide → NH3 + Niacin  (cytosol)
   Genes: 1590_._485_._peg_._2903

2. Nicotinate D-ribonucleotide:diphosphate phosphoribosyltransferase, EC 2.4.2.11
   PPi + Nicotinate ribonucleotide ⇌ PRPP + Niacin  (cytosol)
   Genes: 1590_._485_._peg_._1751 or 1590_._485_._peg_._2776

3. Nicotinate-nucleotide:pyrophosphate phosphoribosyltransferase (carboxylating), EC 2.4.2.19
   H+ + PRPP + Quinolinate → CO2 + PPi + Nicotinate ribonucleotide  (cytosol)
   Genes: 1590_._485_._peg_._1825

4. ATP:nicotinamide-nucleotide adenylyltransferase, EC 2.7.7.1, 2.7.7.18
   ATP + Nicotinate ribonucleotide ⇌ PPi + Deamido-NAD  (cytosol)
   Genes: 1590_._485_._peg_._1997 or 1590_._485_._peg_._1997

5. deamido-NAD+:ammonia ligase (AMP-forming), EC 6.3.1.5, 6.3.5.1
   ATP + NH3 + Deamido-NAD → NAD + PPi + AMP + 2 H+  (cytosol)
   Genes: 1590_._485_._peg_._1752

6. ATP:N-ribosylnicotinamide 5'-phosphotransferase, EC 2.7.1.22
   ATP + N-Ribosylnicotinamide ⇌ ADP + H+ + Nicotinamide ribonucleotide  (cytosol)
   Genes: 1590_._485_._peg_._1441 or 1590_._485_._peg_._657

7. ATP:nicotinamide-nucleotide adenylyltransferase, EC 2.7.7.1, 2.7.7.18
   ATP + Nicotinamide ribonucleotide ⇌ NAD + PPi  (cytosol)
   Genes: 1590_._485_._peg_._1997

8. ATP:NAD+ 2'-phosphotransferase, EC 2.7.1.23
   ATP + NAD ⇌ NADP + ADP + H+  (cytosol)
   Genes: 1590_._485_._peg_._1085

Genes: 1590_._485_._peg_._1825, 1590_._485_._peg_._2903, 1590_._485_._peg_._1997, 1590_._485_._peg_._1751, 1590_._485_._peg_._2776, 1590_._485_._peg_._1441, 1590_._485_._peg_._657, 1590_._485_._peg_._1085, 1590_._485_._peg_._1752